Treponema_bryantii_NK4A124_[TrebryNK4A124_FD] (thh32/MiMiC2), a genome-scale metabolic model of Treponema bryantii NK4A124: subsystems with one or two reactions (part 1 of 3)

glycolate and glyoxylate degradation I
- 2 Glyoxalate + H+ => CO2 + Tartronate semialdehyde in the cytosol. glyoxylate carboxy-lyase (dimerizing; tartronate-semialdehyde-forming) (EC 4.1.1.47), encoded by scaffold00005_124944_126605.

arsenic detoxification (yeast)
- H2O + ATP => H+ + ADP + Phosphate in the cytosol. ATP phosphohydrolase (protein-secreting) (EC 7.5.2.1, 3.6.3.19), encoded by ((scaffold00002_278084_279820 or scaffold00003_153300_151831) and scaffold00002_279864_281222) or scaffold00001_393194_391491 or scaffold00001_391092_389647 or scaffold00002_246952_248805 or scaffold00002_245375_246880 or scaffold00005_219759_220826 or scaffold00008_65425_64715 or scaffold00009_111568_110582 or scaffold00010_110641_108923 or scaffold00012_63848_62382 or scaffold00012_84084_85670 or scaffold00014_27443_28609 or scaffold00017_38613_40073 or scaffold00017_36362_38191.
- H2O [cytosol] + ATP [cytosol] + fe3 [extracellular space] => H+ [cytosol] + ADP [cytosol] + Phosphate [cytosol] + fe3 [cytosol]. ATP phosphohydrolase (ferric-ion-transporting) (EC 3.6.3.30, 7.2.2.e), encoded by scaffold00003_91449_93473 or scaffold00003_70313_68937 or scaffold00005_219759_220826 or scaffold00014_27443_28609.

arsenate detoxification III (mycothiol)
- H2O + ATP => H+ + ADP + Phosphate in the cytosol. ATP phosphohydrolase (protein-secreting) (EC 7.5.2.1, 3.6.3.19), encoded by ((scaffold00002_278084_279820 or scaffold00003_153300_151831) and scaffold00002_279864_281222) or scaffold00001_393194_391491 or scaffold00001_391092_389647 or scaffold00002_246952_248805 or scaffold00002_245375_246880 or scaffold00005_219759_220826 or scaffold00008_65425_64715 or scaffold00009_111568_110582 or scaffold00010_110641_108923 or scaffold00012_63848_62382 or scaffold00012_84084_85670 or scaffold00014_27443_28609 or scaffold00017_38613_40073 or scaffold00017_36362_38191.
- H2O [cytosol] + ATP [cytosol] + fe3 [extracellular space] => H+ [cytosol] + ADP [cytosol] + Phosphate [cytosol] + fe3 [cytosol]. ATP phosphohydrolase (ferric-ion-transporting) (EC 3.6.3.30, 7.2.2.e), encoded by scaffold00003_91449_93473 or scaffold00003_70313_68937 or scaffold00005_219759_220826 or scaffold00014_27443_28609.

pyrimidine deoxyribonucleotides de novo biosynthesis III
- H2O + ATP => H+ + ADP + Phosphate in the cytosol. ATP phosphohydrolase (protein-secreting) (EC 7.5.2.1, 3.6.3.19), encoded by ((scaffold00002_278084_279820 or scaffold00003_153300_151831) and scaffold00002_279864_281222) or scaffold00001_393194_391491 or scaffold00001_391092_389647 or scaffold00002_246952_248805 or scaffold00002_245375_246880 or scaffold00005_219759_220826 or scaffold00008_65425_64715 or scaffold00009_111568_110582 or scaffold00010_110641_108923 or scaffold00012_63848_62382 or scaffold00012_84084_85670 or scaffold00014_27443_28609 or scaffold00017_38613_40073 or scaffold00017_36362_38191.

oleandomycin activation/inactivation
- H2O + ATP => H+ + ADP + Phosphate in the cytosol. ATP phosphohydrolase (protein-secreting) (EC 7.5.2.1, 3.6.3.19), encoded by ((scaffold00002_278084_279820 or scaffold00003_153300_151831) and scaffold00002_279864_281222) or scaffold00001_393194_391491 or scaffold00001_391092_389647 or scaffold00002_246952_248805 or scaffold00002_245375_246880 or scaffold00005_219759_220826 or scaffold00008_65425_64715 or scaffold00009_111568_110582 or scaffold00010_110641_108923 or scaffold00012_63848_62382 or scaffold00012_84084_85670 or scaffold00014_27443_28609 or scaffold00017_38613_40073 or scaffold00017_36362_38191.
- H2O [cytosol] + ATP [cytosol] + Puromycin [cytosol] => H+ [cytosol] + ADP [cytosol] + Phosphate [cytosol] + Puromycin [extracellular space]. xenobiotic-transporting ATPase (EC 7.6.2.2, 3.6.3.44), encoded by scaffold00001_393194_391491 or scaffold00001_391092_389647 or scaffold00002_246952_248805 or scaffold00002_245375_246880 or scaffold00010_110641_108923 or scaffold00012_63848_62382 or scaffold00012_84084_85670 or scaffold00017_38613_40073 or scaffold00017_36362_38191.

pyrimidine deoxyribonucleotides de novo biosynthesis I
- H2O + ATP => H+ + ADP + Phosphate in the cytosol. ATP phosphohydrolase (protein-secreting) (EC 7.5.2.1, 3.6.3.19), encoded by ((scaffold00002_278084_279820 or scaffold00003_153300_151831) and scaffold00002_279864_281222) or scaffold00001_393194_391491 or scaffold00001_391092_389647 or scaffold00002_246952_248805 or scaffold00002_245375_246880 or scaffold00005_219759_220826 or scaffold00008_65425_64715 or scaffold00009_111568_110582 or scaffold00010_110641_108923 or scaffold00012_63848_62382 or scaffold00012_84084_85670 or scaffold00014_27443_28609 or scaffold00017_38613_40073 or scaffold00017_36362_38191.

pyrimidine deoxyribonucleotides de novo biosynthesis IV
- H2O + ATP => H+ + ADP + Phosphate in the cytosol. ATP phosphohydrolase (protein-secreting) (EC 7.5.2.1, 3.6.3.19), encoded by ((scaffold00002_278084_279820 or scaffold00003_153300_151831) and scaffold00002_279864_281222) or scaffold00001_393194_391491 or scaffold00001_391092_389647 or scaffold00002_246952_248805 or scaffold00002_245375_246880 or scaffold00005_219759_220826 or scaffold00008_65425_64715 or scaffold00009_111568_110582 or scaffold00010_110641_108923 or scaffold00012_63848_62382 or scaffold00012_84084_85670 or scaffold00014_27443_28609 or scaffold00017_38613_40073 or scaffold00017_36362_38191.

pyrimidine deoxyribonucleotides biosynthesis from CTP
- H2O + ATP => H+ + ADP + Phosphate in the cytosol. ATP phosphohydrolase (protein-secreting) (EC 7.5.2.1, 3.6.3.19), encoded by ((scaffold00002_278084_279820 or scaffold00003_153300_151831) and scaffold00002_279864_281222) or scaffold00001_393194_391491 or scaffold00001_391092_389647 or scaffold00002_246952_248805 or scaffold00002_245375_246880 or scaffold00005_219759_220826 or scaffold00008_65425_64715 or scaffold00009_111568_110582 or scaffold00010_110641_108923 or scaffold00012_63848_62382 or scaffold00012_84084_85670 or scaffold00014_27443_28609 or scaffold00017_38613_40073 or scaffold00017_36362_38191.

poly(ribitol phosphate) wall teichoic acid biosynthesis I (B. subtilis)
- H2O + ATP => H+ + ADP + Phosphate in the cytosol. ATP phosphohydrolase (protein-secreting) (EC 7.5.2.1, 3.6.3.19), encoded by ((scaffold00002_278084_279820 or scaffold00003_153300_151831) and scaffold00002_279864_281222) or scaffold00001_393194_391491 or scaffold00001_391092_389647 or scaffold00002_246952_248805 or scaffold00002_245375_246880 or scaffold00005_219759_220826 or scaffold00008_65425_64715 or scaffold00009_111568_110582 or scaffold00010_110641_108923 or scaffold00012_63848_62382 or scaffold00012_84084_85670 or scaffold00014_27443_28609 or scaffold00017_38613_40073 or scaffold00017_36362_38191.

poly(ribitol phosphate) wall teichoic acid biosynthesis II (S. aureus)
- H2O + ATP => H+ + ADP + Phosphate in the cytosol. ATP phosphohydrolase (protein-secreting) (EC 7.5.2.1, 3.6.3.19), encoded by ((scaffold00002_278084_279820 or scaffold00003_153300_151831) and scaffold00002_279864_281222) or scaffold00001_393194_391491 or scaffold00001_391092_389647 or scaffold00002_246952_248805 or scaffold00002_245375_246880 or scaffold00005_219759_220826 or scaffold00008_65425_64715 or scaffold00009_111568_110582 or scaffold00010_110641_108923 or scaffold00012_63848_62382 or scaffold00012_84084_85670 or scaffold00014_27443_28609 or scaffold00017_38613_40073 or scaffold00017_36362_38191.

ATP biosynthesis
- H2O + ATP => H+ + ADP + Phosphate in the cytosol. ATP phosphohydrolase (protein-secreting) (EC 7.5.2.1, 3.6.3.19), encoded by ((scaffold00002_278084_279820 or scaffold00003_153300_151831) and scaffold00002_279864_281222) or scaffold00001_393194_391491 or scaffold00001_391092_389647 or scaffold00002_246952_248805 or scaffold00002_245375_246880 or scaffold00005_219759_220826 or scaffold00008_65425_64715 or scaffold00009_111568_110582 or scaffold00010_110641_108923 or scaffold00012_63848_62382 or scaffold00012_84084_85670 or scaffold00014_27443_28609 or scaffold00017_38613_40073 or scaffold00017_36362_38191.

arsenate detoxification II
- H2O + ATP => H+ + ADP + Phosphate in the cytosol. ATP phosphohydrolase (protein-secreting) (EC 7.5.2.1, 3.6.3.19), encoded by ((scaffold00002_278084_279820 or scaffold00003_153300_151831) and scaffold00002_279864_281222) or scaffold00001_393194_391491 or scaffold00001_391092_389647 or scaffold00002_246952_248805 or scaffold00002_245375_246880 or scaffold00005_219759_220826 or scaffold00008_65425_64715 or scaffold00009_111568_110582 or scaffold00010_110641_108923 or scaffold00012_63848_62382 or scaffold00012_84084_85670 or scaffold00014_27443_28609 or scaffold00017_38613_40073 or scaffold00017_36362_38191.
- H2O [cytosol] + ATP [cytosol] + fe3 [extracellular space] => H+ [cytosol] + ADP [cytosol] + Phosphate [cytosol] + fe3 [cytosol]. ATP phosphohydrolase (ferric-ion-transporting) (EC 3.6.3.30, 7.2.2.e), encoded by scaffold00003_91449_93473 or scaffold00003_70313_68937 or scaffold00005_219759_220826 or scaffold00014_27443_28609.

poly(glycerol phosphate) wall teichoic acid biosynthesis
- H2O + ATP => H+ + ADP + Phosphate in the cytosol. ATP phosphohydrolase (protein-secreting) (EC 7.5.2.1, 3.6.3.19), encoded by ((scaffold00002_278084_279820 or scaffold00003_153300_151831) and scaffold00002_279864_281222) or scaffold00001_393194_391491 or scaffold00001_391092_389647 or scaffold00002_246952_248805 or scaffold00002_245375_246880 or scaffold00005_219759_220826 or scaffold00008_65425_64715 or scaffold00009_111568_110582 or scaffold00010_110641_108923 or scaffold00012_63848_62382 or scaffold00012_84084_85670 or scaffold00014_27443_28609 or scaffold00017_38613_40073 or scaffold00017_36362_38191.

PI-ABC-TRANS
- H2O + ATP => H+ + ADP + Phosphate in the cytosol. ATP phosphohydrolase (protein-secreting) (EC 7.5.2.1, 3.6.3.19), encoded by ((scaffold00002_278084_279820 or scaffold00003_153300_151831) and scaffold00002_279864_281222) or scaffold00001_393194_391491 or scaffold00001_391092_389647 or scaffold00002_246952_248805 or scaffold00002_245375_246880 or scaffold00005_219759_220826 or scaffold00008_65425_64715 or scaffold00009_111568_110582 or scaffold00010_110641_108923 or scaffold00012_63848_62382 or scaffold00012_84084_85670 or scaffold00014_27443_28609 or scaffold00017_38613_40073 or scaffold00017_36362_38191.
- H2O [cytosol] + ATP [cytosol] + Phosphate [extracellular space] => H+ [cytosol] + ADP [cytosol] + 2 Phosphate [cytosol]. phosphate-transporting ATPase (EC 3.6.3.27, 3.A.1.7.-, 7.3.2.1), encoded by scaffold00002_255038_256048.

NA-F0F1ATPSYN
- H2O + ATP => H+ + ADP + Phosphate in the cytosol. ATP phosphohydrolase (protein-secreting) (EC 7.5.2.1, 3.6.3.19), encoded by ((scaffold00002_278084_279820 or scaffold00003_153300_151831) and scaffold00002_279864_281222) or scaffold00001_393194_391491 or scaffold00001_391092_389647 or scaffold00002_246952_248805 or scaffold00002_245375_246880 or scaffold00005_219759_220826 or scaffold00008_65425_64715 or scaffold00009_111568_110582 or scaffold00010_110641_108923 or scaffold00012_63848_62382 or scaffold00012_84084_85670 or scaffold00014_27443_28609 or scaffold00017_38613_40073 or scaffold00017_36362_38191.

L-glutamate biosynthesis IV
- NAD + 2 L-Glutamate <=> H+ + NADH + 2-Oxoglutarate + L-Glutamine in the cytosol. L-glutamate:NAD+ oxidoreductase (transaminating) (EC 1.4.1.14), encoded by scaffold00007_17588_16200 and scaffold00010_28927_24362.

polyphosphate metabolism
- ATP + PPi <=> ADP + Triphosphate in the cytosol. polyphosphate kinase (EC 2.7.4.1), encoded by scaffold00011_96976_94979.
- ATP + Phosphate => ADP + PPi in the cytosol. polyphosphate kinase (EC 2.7.4.1), encoded by scaffold00011_96976_94979.

pyruvate fermentation to ethanol I
- CoA + Pyruvate => Acetyl-CoA + Formate in the cytosol. Acetyl-CoA:formate C-acetyltransferase (EC 2.3.1.54), encoded by scaffold00002_296754_299030.
- CoA + 2-Oxobutyrate => Formate + Propionyl-CoA in the cytosol. propanoyl-CoA:formate C-propanoyltransferase (EC 2.3.1.54), encoded by scaffold00002_296754_299030.

reductive monocarboxylic acid cycle
- CoA + Pyruvate => Acetyl-CoA + Formate in the cytosol. Acetyl-CoA:formate C-acetyltransferase (EC 2.3.1.54), encoded by scaffold00002_296754_299030.
- CoA + 2-Oxobutyrate => Formate + Propionyl-CoA in the cytosol. propanoyl-CoA:formate C-propanoyltransferase (EC 2.3.1.54), encoded by scaffold00002_296754_299030.

C4 photosynthetic carbon assimilation cycle, NADP-ME type
- H+ + Oxaloacetate => CO2 + Pyruvate in the cytosol. oxaloacetate carboxy-lyase (pyruvate-forming) (EC 4.1.1.112, 4.1.1.3, 7.2.4.2), encoded by scaffold00019_29765_28032.

L-carnitine degradation III
- H+ + Oxaloacetate => CO2 + Pyruvate in the cytosol. oxaloacetate carboxy-lyase (pyruvate-forming) (EC 4.1.1.112, 4.1.1.3, 7.2.4.2), encoded by scaffold00019_29765_28032.

L-malate degradation II
- H+ + Oxaloacetate => CO2 + Pyruvate in the cytosol. oxaloacetate carboxy-lyase (pyruvate-forming) (EC 4.1.1.112, 4.1.1.3, 7.2.4.2), encoded by scaffold00019_29765_28032.

methanogenesis from acetate
- Phosphate + Acetyl-CoA <=> CoA + Acetylphosphate in the cytosol. acetyl-CoA:phosphate acetyltransferase (EC 2.3.1.8), encoded by scaffold00004_87368_88399.
- ATP + Acetate <=> ADP + Acetylphosphate in the cytosol. ATP:acetate phosphotransferase (EC 2.7.2.15, 2.7.2.1), encoded by scaffold00011_69297_68101.

acetylene degradation
- Phosphate + Acetyl-CoA <=> CoA + Acetylphosphate in the cytosol. acetyl-CoA:phosphate acetyltransferase (EC 2.3.1.8), encoded by scaffold00004_87368_88399.
- ATP + Acetate <=> ADP + Acetylphosphate in the cytosol. ATP:acetate phosphotransferase (EC 2.7.2.15, 2.7.2.1), encoded by scaffold00011_69297_68101.

L-lysine fermentation to acetate and butanoate
- Phosphate + Acetyl-CoA <=> CoA + Acetylphosphate in the cytosol. acetyl-CoA:phosphate acetyltransferase (EC 2.3.1.8), encoded by scaffold00004_87368_88399.
- ATP + Acetate <=> ADP + Acetylphosphate in the cytosol. ATP:acetate phosphotransferase (EC 2.7.2.15, 2.7.2.1), encoded by scaffold00011_69297_68101.

gallate degradation III (anaerobic)
- Phosphate + Acetyl-CoA <=> CoA + Acetylphosphate in the cytosol. acetyl-CoA:phosphate acetyltransferase (EC 2.3.1.8), encoded by scaffold00004_87368_88399.
- ATP + Acetate <=> ADP + Acetylphosphate in the cytosol. ATP:acetate phosphotransferase (EC 2.7.2.15, 2.7.2.1), encoded by scaffold00011_69297_68101.

acetate and ATP formation from acetyl-CoA I
- Phosphate + Acetyl-CoA <=> CoA + Acetylphosphate in the cytosol. acetyl-CoA:phosphate acetyltransferase (EC 2.3.1.8), encoded by scaffold00004_87368_88399.
- ATP + Acetate <=> ADP + Acetylphosphate in the cytosol. ATP:acetate phosphotransferase (EC 2.7.2.15, 2.7.2.1), encoded by scaffold00011_69297_68101.

ethanolamine utilization
- Phosphate + Acetyl-CoA <=> CoA + Acetylphosphate in the cytosol. acetyl-CoA:phosphate acetyltransferase (EC 2.3.1.8), encoded by scaffold00004_87368_88399.
- ATP + Acetate <=> ADP + Acetylphosphate in the cytosol. ATP:acetate phosphotransferase (EC 2.7.2.15, 2.7.2.1), encoded by scaffold00011_69297_68101.

sulfoacetaldehyde degradation I
- Phosphate + Acetyl-CoA <=> CoA + Acetylphosphate in the cytosol. acetyl-CoA:phosphate acetyltransferase (EC 2.3.1.8), encoded by scaffold00004_87368_88399.

pyruvate fermentation to acetate II
- Phosphate + Acetyl-CoA <=> CoA + Acetylphosphate in the cytosol. acetyl-CoA:phosphate acetyltransferase (EC 2.3.1.8), encoded by scaffold00004_87368_88399.
- ATP + Acetate <=> ADP + Acetylphosphate in the cytosol. ATP:acetate phosphotransferase (EC 2.7.2.15, 2.7.2.1), encoded by scaffold00011_69297_68101.

sulfolactate degradation II
- Phosphate + Acetyl-CoA <=> CoA + Acetylphosphate in the cytosol. acetyl-CoA:phosphate acetyltransferase (EC 2.3.1.8), encoded by scaffold00004_87368_88399.

L-asparagine biosynthesis I
- H2O + L-Glutamine => L-Glutamate + NH3 in the cytosol. L-Glutamine amidohydrolase (EC 6.3.5.5, 2.7.2.9), encoded by (scaffold00010_14057_16834 or scaffold00012_17893_14648) and scaffold00010_12823_14007.
- ATP + NH3 + L-Aspartate => 2 H+ + AMP + PPi + L-Asparagine in the cytosol. L-Aspartate:ammonia ligase (AMP-forming) (EC 6.3.1.1), encoded by scaffold00002_24975_25991.

L-glutamine degradation I
- H2O + L-Glutamine => L-Glutamate + NH3 in the cytosol. L-Glutamine amidohydrolase (EC 6.3.5.5, 2.7.2.9), encoded by (scaffold00010_14057_16834 or scaffold00012_17893_14648) and scaffold00010_12823_14007.

L-glutamate biosynthesis I
- H2O + L-Glutamine => L-Glutamate + NH3 in the cytosol. L-Glutamine amidohydrolase (EC 6.3.5.5, 2.7.2.9), encoded by (scaffold00010_14057_16834 or scaffold00012_17893_14648) and scaffold00010_12823_14007.

L-asparagine biosynthesis III (tRNA-dependent)
- H2O + L-Glutamine => L-Glutamate + NH3 in the cytosol. L-Glutamine amidohydrolase (EC 6.3.5.5, 2.7.2.9), encoded by (scaffold00010_14057_16834 or scaffold00012_17893_14648) and scaffold00010_12823_14007.
- ATP + L-Aspartate + tRNA(Asp) <=> H+ + AMP + PPi + L-Aspartyl-tRNA(Asp) in the cytosol. L-Aspartate:tRNA(Asp) ligase (AMP-forming) (EC 6.1.1.23), encoded by scaffold00004_131544_132944.

glutaminyl-tRNAgln biosynthesis via transamidation
- H2O + L-Glutamine => L-Glutamate + NH3 in the cytosol. L-Glutamine amidohydrolase (EC 6.3.5.5, 2.7.2.9), encoded by (scaffold00010_14057_16834 or scaffold00012_17893_14648) and scaffold00010_12823_14007.

UMP biosynthesis II
- H2O + L-Glutamine => L-Glutamate + NH3 in the cytosol. L-Glutamine amidohydrolase (EC 6.3.5.5, 2.7.2.9), encoded by (scaffold00010_14057_16834 or scaffold00012_17893_14648) and scaffold00010_12823_14007.
- L-Aspartate + Carbamoylphosphate <=> H+ + Phosphate + N-Carbamoyl-L-aspartate in the cytosol. Carbamoyl-phosphate:L-aspartate carbamoyltransferase (EC 2.1.3.2), encoded by scaffold00008_185127_184228.

glycine degradation (Stickland reaction)
- ATP + Acetate <=> ADP + Acetylphosphate in the cytosol. ATP:acetate phosphotransferase (EC 2.7.2.15, 2.7.2.1), encoded by scaffold00011_69297_68101.

L-alanine degradation I
- L-Alanine <=> D-Alanine in the cytosol. alanine racemase (EC 5.1.1.1), encoded by scaffold00009_12455_13552.

ansatrienin biosynthesis
- L-Alanine <=> D-Alanine in the cytosol. alanine racemase (EC 5.1.1.1), encoded by scaffold00009_12455_13552.

PWY-8072
- L-Alanine <=> D-Alanine in the cytosol. alanine racemase (EC 5.1.1.1), encoded by scaffold00009_12455_13552.

L-homoserine biosynthesis
- ATP + L-Aspartate <=> ADP + 4-Phospho-L-aspartate in the cytosol. ATP:L-aspartate 4-phosphotransferase (EC 2.7.2.4), encoded by scaffold00014_21068_19650 or scaffold00019_34528_33218.
- Phosphate + NADP + L-Aspartate4-semialdehyde <=> H+ + 4-Phospho-L-aspartate + NADPH in the cytosol. L-Aspartate-4-semialdehyde:NADP+ oxidoreductase (phosphorylating) (EC 1.2.1.11), encoded by scaffold00002_199946_198882.

3-dehydroquinate biosynthesis II (archaea)
- ATP + L-Aspartate <=> ADP + 4-Phospho-L-aspartate in the cytosol. ATP:L-aspartate 4-phosphotransferase (EC 2.7.2.4), encoded by scaffold00014_21068_19650 or scaffold00019_34528_33218.
- Phosphate + NADP + L-Aspartate4-semialdehyde <=> H+ + 4-Phospho-L-aspartate + NADPH in the cytosol. L-Aspartate-4-semialdehyde:NADP+ oxidoreductase (phosphorylating) (EC 1.2.1.11), encoded by scaffold00002_199946_198882.

spermidine biosynthesis II
- ATP + L-Aspartate <=> ADP + 4-Phospho-L-aspartate in the cytosol. ATP:L-aspartate 4-phosphotransferase (EC 2.7.2.4), encoded by scaffold00014_21068_19650 or scaffold00019_34528_33218.
- Phosphate + NADP + L-Aspartate4-semialdehyde <=> H+ + 4-Phospho-L-aspartate + NADPH in the cytosol. L-Aspartate-4-semialdehyde:NADP+ oxidoreductase (phosphorylating) (EC 1.2.1.11), encoded by scaffold00002_199946_198882.

grixazone biosynthesis
- ATP + L-Aspartate <=> ADP + 4-Phospho-L-aspartate in the cytosol. ATP:L-aspartate 4-phosphotransferase (EC 2.7.2.4), encoded by scaffold00014_21068_19650 or scaffold00019_34528_33218.
- Phosphate + NADP + L-Aspartate4-semialdehyde <=> H+ + 4-Phospho-L-aspartate + NADPH in the cytosol. L-Aspartate-4-semialdehyde:NADP+ oxidoreductase (phosphorylating) (EC 1.2.1.11), encoded by scaffold00002_199946_198882.

L-methionine biosynthesis IV
- ATP + L-Aspartate <=> ADP + 4-Phospho-L-aspartate in the cytosol. ATP:L-aspartate 4-phosphotransferase (EC 2.7.2.4), encoded by scaffold00014_21068_19650 or scaffold00019_34528_33218.
- Phosphate + NADP + L-Aspartate4-semialdehyde <=> H+ + 4-Phospho-L-aspartate + NADPH in the cytosol. L-Aspartate-4-semialdehyde:NADP+ oxidoreductase (phosphorylating) (EC 1.2.1.11), encoded by scaffold00002_199946_198882.

platensimycin biosynthesis
- ATP + L-Aspartate <=> ADP + 4-Phospho-L-aspartate in the cytosol. ATP:L-aspartate 4-phosphotransferase (EC 2.7.2.4), encoded by scaffold00014_21068_19650 or scaffold00019_34528_33218.
- Phosphate + NADP + L-Aspartate4-semialdehyde <=> H+ + 4-Phospho-L-aspartate + NADPH in the cytosol. L-Aspartate-4-semialdehyde:NADP+ oxidoreductase (phosphorylating) (EC 1.2.1.11), encoded by scaffold00002_199946_198882.

PWY-6559-2
- ATP + L-Aspartate <=> ADP + 4-Phospho-L-aspartate in the cytosol. ATP:L-aspartate 4-phosphotransferase (EC 2.7.2.4), encoded by scaffold00014_21068_19650 or scaffold00019_34528_33218.
- Phosphate + NADP + L-Aspartate4-semialdehyde <=> H+ + 4-Phospho-L-aspartate + NADPH in the cytosol. L-Aspartate-4-semialdehyde:NADP+ oxidoreductase (phosphorylating) (EC 1.2.1.11), encoded by scaffold00002_199946_198882.

L-asparagine biosynthesis II
- ATP + NH3 + L-Aspartate => 2 H+ + AMP + PPi + L-Asparagine in the cytosol. L-Aspartate:ammonia ligase (AMP-forming) (EC 6.3.1.1), encoded by scaffold00002_24975_25991.

L-arginine degradation VII (arginase 3 pathway)
- H2O + L-Arginine => Ornithine + Urea in the cytosol. L-Arginine amidinohydrolase (EC 3.5.3.1), encoded by scaffold00013_22155_21262.

canavanine degradation
- H2O + L-Arginine => Ornithine + Urea in the cytosol. L-Arginine amidinohydrolase (EC 3.5.3.1), encoded by scaffold00013_22155_21262.

putrescine biosynthesis III
- H2O + L-Arginine => Ornithine + Urea in the cytosol. L-Arginine amidinohydrolase (EC 3.5.3.1), encoded by scaffold00013_22155_21262.

UTP and CTP de novo biosynthesis
- ATP + NH3 + UTP => 2 H+ + ADP + Phosphate + CTP in the cytosol. UTP:ammonia ligase(ADP-forming) (EC 6.3.4.2), encoded by scaffold00010_17430_19046.
- H2O + ATP + L-Glutamine + UTP => 2 H+ + ADP + Phosphate + L-Glutamate + CTP in the cytosol. UTP:L-glutamine amido-ligase (ADP-forming) (EC 6.3.4.2), encoded by scaffold00010_17430_19046.

D-cycloserine biosynthesis
- Acetyl-CoA + L-Serine => CoA + O-Acetyl-L-serine in the cytosol. acetyl-CoA:L-serine O-acetyltransferase (EC 2.3.1.30), encoded by scaffold00004_222636_223391.

L-cysteine biosynthesis VII (from S-sulfo-L-cysteine)
- Acetyl-CoA + L-Serine => CoA + O-Acetyl-L-serine in the cytosol. acetyl-CoA:L-serine O-acetyltransferase (EC 2.3.1.30), encoded by scaffold00004_222636_223391.

N-3-oxalyl-L-2,3-diaminopropanoate biosynthesis
- Acetyl-CoA + L-Serine => CoA + O-Acetyl-L-serine in the cytosol. acetyl-CoA:L-serine O-acetyltransferase (EC 2.3.1.30), encoded by scaffold00004_222636_223391.

Entner-Doudoroff pathway II (non-phosphorylative)
- 2-Phospho-D-glycerate <=> H2O + Phosphoenolpyruvate in the cytosol. 2-phospho-D-glycerate hydro-lyase (phosphoenolpyruvate-forming) (EC 4.2.1.11), encoded by scaffold00012_70350_69061.
- 3-Phospho-D-erythronate <=> H2O + Phosphoenol-4-deoxy-3-tetrulosonate in the cytosol. 3-Phospho-D-erythronate hydro-lyase (EC 4.2.1.11), encoded by scaffold00012_70350_69061.

UDP-N-acetylmuramoyl-pentapeptide biosynthesis II (lysine-containing)
- Phosphoenolpyruvate + UDP-N-acetylglucosamine => Phosphate + UDP-N-acetylglucosamine enolpyruvate in the cytosol. Phosphoenolpyruvate:UDP-N-acetyl-D-glucosamine 1-carboxyvinyl-transferase (EC 2.5.1.7), encoded by scaffold00011_1870_3141.
- ATP + L-Alanine + UDP-MurNAc => H+ + ADP + Phosphate + UDP-N-acetylmuramoyl-L-alanine in the cytosol. UDP-N-acetylmuramate:L-alanine ligase (ADP-forming) (EC 6.3.2.8), encoded by scaffold00009_5701_7221.

L-tryptophan biosynthesis
- L-Serine + indol => H2O + L-Tryptophan in the cytosol. L-serine hydro-lyase (adding indole; L-tryptophan-forming) (EC 4.2.1.122), encoded by scaffold00005_66058_64907 or scaffold00018_18428_17190.
- Anthranilate + PRPP => H+ + PPi + N-5-phosphoribosyl-anthranilate in the cytosol. N-(5-Phospho-D-ribosyl)anthranilate:pyrophosphate phosphoribosyl-transferase (EC 2.4.2.18), encoded by scaffold00005_68726_67728.

TRPSYN-PWY2
- L-Serine + indol => H2O + L-Tryptophan in the cytosol. L-serine hydro-lyase (adding indole; L-tryptophan-forming) (EC 4.2.1.122), encoded by scaffold00005_66058_64907 or scaffold00018_18428_17190.
- Anthranilate + PRPP => H+ + PPi + N-5-phosphoribosyl-anthranilate in the cytosol. N-(5-Phospho-D-ribosyl)anthranilate:pyrophosphate phosphoribosyl-transferase (EC 2.4.2.18), encoded by scaffold00005_68726_67728.

rosmarinic acid biosynthesis I
- 2-Oxoglutarate + L-Tryptophan <=> L-Glutamate + Indolepyruvate in the cytosol. L-Tryptophan:2-oxoglutarate aminotransferase (EC 2.6.1.1, 2.6.1.57, 2.6.1.27), encoded by scaffold00004_81710_80571.
- 2-Oxoglutarate + 5-Hydroxy-L-tryptophan <=> L-Glutamate + 5-Hydroxyindolepyruvate in the cytosol. 5-Hydroxy-L-tryptophan:2-oxoglutarate aminotransferase (EC 2.6.1.1, 2.6.1.57, 2.6.1.27), encoded by scaffold00004_81710_80571.

L-tryptophan degradation VIII (to tryptophol)
- 2-Oxoglutarate + L-Tryptophan <=> L-Glutamate + Indolepyruvate in the cytosol. L-Tryptophan:2-oxoglutarate aminotransferase (EC 2.6.1.1, 2.6.1.57, 2.6.1.27), encoded by scaffold00004_81710_80571.
- 2-Oxoglutarate + 5-Hydroxy-L-tryptophan <=> L-Glutamate + 5-Hydroxyindolepyruvate in the cytosol. 5-Hydroxy-L-tryptophan:2-oxoglutarate aminotransferase (EC 2.6.1.1, 2.6.1.57, 2.6.1.27), encoded by scaffold00004_81710_80571.

L-tyrosine degradation II
- 2-Oxoglutarate + L-Tryptophan <=> L-Glutamate + Indolepyruvate in the cytosol. L-Tryptophan:2-oxoglutarate aminotransferase (EC 2.6.1.1, 2.6.1.57, 2.6.1.27), encoded by scaffold00004_81710_80571.
- 2-Oxoglutarate + 5-Hydroxy-L-tryptophan <=> L-Glutamate + 5-Hydroxyindolepyruvate in the cytosol. 5-Hydroxy-L-tryptophan:2-oxoglutarate aminotransferase (EC 2.6.1.1, 2.6.1.57, 2.6.1.27), encoded by scaffold00004_81710_80571.

4-hydroxybenzoate biosynthesis I (eukaryotes)
- 2-Oxoglutarate + L-Tryptophan <=> L-Glutamate + Indolepyruvate in the cytosol. L-Tryptophan:2-oxoglutarate aminotransferase (EC 2.6.1.1, 2.6.1.57, 2.6.1.27), encoded by scaffold00004_81710_80571.
- 2-Oxoglutarate + 5-Hydroxy-L-tryptophan <=> L-Glutamate + 5-Hydroxyindolepyruvate in the cytosol. 5-Hydroxy-L-tryptophan:2-oxoglutarate aminotransferase (EC 2.6.1.1, 2.6.1.57, 2.6.1.27), encoded by scaffold00004_81710_80571.

indole-3-acetate biosynthesis II
- 2-Oxoglutarate + L-Tryptophan <=> L-Glutamate + Indolepyruvate in the cytosol. L-Tryptophan:2-oxoglutarate aminotransferase (EC 2.6.1.1, 2.6.1.57, 2.6.1.27), encoded by scaffold00004_81710_80571.
- 2-Oxoglutarate + 5-Hydroxy-L-tryptophan <=> L-Glutamate + 5-Hydroxyindolepyruvate in the cytosol. 5-Hydroxy-L-tryptophan:2-oxoglutarate aminotransferase (EC 2.6.1.1, 2.6.1.57, 2.6.1.27), encoded by scaffold00004_81710_80571.